docosahexaenoate biosynthesis III (6-desaturase, mammals) in Roseicyclus elongatus
Subsystem of Roseibacterium-elongatum (paromita98/RECONSTRUCTION-OF-GENOME-SCALE-METABOLIC-MODEL), a genome-scale metabolic model of Roseicyclus elongatus. It holds 46 reactions and 4 genes.

reaction | equation | compartment | EC | gene rule | PMID
rxn00598_c0: Succinyl-CoA:acetyl-CoA C-acyltransferase | CoA + 3-Oxoadipyl-CoA => Acetyl-CoA + Succinyl-CoA | cytosol | 2.3.1.174 | NZ_CP004372_1_2277660_2278862 | -
rxn00676_c0: acetyl-CoA:propanoyl-CoA 2-C-acetyltransferase | Acetyl-CoA + Propionyl-CoA <=> CoA + 2-Methylacetoacetyl-CoA | cytosol | 2.3.1.9, 2.3.1.16 | NZ_CP004372_1_2277660_2278862 | -
rxn00874_c0: butanoyl-CoA:acetyl-CoA C-butanoyltransferase | Acetyl-CoA + Butyryl-CoA <=> CoA + 3-Oxohexanoyl-CoA | cytosol | 2.3.1.9, 2.3.1.16 | NZ_CP004372_1_2277660_2278862 | -
rxn02680_c0: Octanoyl-CoA:acetyl-CoA C-acyltransferase | Acetyl-CoA + Octanoyl-CoA <=> CoA + 3-Oxodecanoyl-CoA | cytosol | 2.3.1.9, 2.3.1.16 | NZ_CP004372_1_2277660_2278862 | -
rxn02804_c0: myristoyl-CoA:acetylCoA C-myristoyltransferase | Acetyl-CoA + Myristoyl-CoA <=> CoA + 3-Oxopalmitoyl-CoA | cytosol | 2.3.1.9, 2.3.1.16 | NZ_CP004372_1_2277660_2278862 | -
rxn03243_c0: Decanoyl-CoA:acetyl-CoA C-acyltransferase | Acetyl-CoA + Decanoyl-CoA <=> CoA + 3-Oxododecanoyl-CoA | cytosol | 2.3.1.9, 2.3.1.16 | NZ_CP004372_1_2277660_2278862 | -
rxn03248_c0: Hexanoyl-CoA:acetyl-CoA C-acyltransferase | Acetyl-CoA + Hexanoyl-CoA <=> CoA + 3-Oxooctanoyl-CoA | cytosol | 2.3.1.9, 2.3.1.16 | NZ_CP004372_1_2277660_2278862 | -
rxn03796_c0: rxn03796 | CoA + Benzoyl acetyl-CoA <=> H+ + Acetyl-CoA + Benzoyl-CoA | cytosol | 2.3.1.9, 2.3.1.16 | NZ_CP004372_1_2277660_2278862 | -
rxn05831_c0: Acyl-CoA:acetyl-CoA C-acyltransferase | Acetyl-CoA + Acyl-CoA <=> CoA + 3-Oxoacyl-CoA | cytosol | 2.3.1.9, 2.3.1.16 | NZ_CP004372_1_2277660_2278862 | -
rxn06510_c0: Lauroyl-CoA:acetyl-CoA C-acyltransferase | Acetyl-CoA + Lauroyl-CoA <=> CoA + 3-Oxotetradecanoyl-CoA | cytosol | 2.3.1.9, 2.3.1.16 | NZ_CP004372_1_2277660_2278862 | -
rxn07681_c0: rxn07681 | Acetyl-CoA + OPC6-CoA <=> CoA + 3-Oxo-OPC8-CoA | cytosol | 2.3.1.9, 2.3.1.16 | NZ_CP004372_1_2277660_2278862 | -
rxn07685_c0: rxn07685 | Acetyl-CoA + OPC4-CoA <=> CoA + 3-Oxo-OPC6-CoA | cytosol | 2.3.1.9, 2.3.1.16 | NZ_CP004372_1_2277660_2278862 | -
rxn07689_c0: rxn07689 | Acetyl-CoA + (+)-7-Isojasmonic acid CoA <=> CoA + 3-Oxo-OPC4-CoA | cytosol | 2.3.1.9, 2.3.1.16 | NZ_CP004372_1_2277660_2278862 | -
rxn07727_c0: rxn07727 | Acetyl-CoA + (4Z,7Z,10Z,13Z,16Z,19Z)-Docosahexaenoyl-CoA <=> CoA + (6Z,9Z,12Z,15Z,18Z,21Z)-3-Oxotetracosahexa-6,9,12,15,18,21-enoyl-CoA | cytosol | 2.3.1.9, 2.3.1.16 | NZ_CP004372_1_2277660_2278862 | -
rxn07743_c0: rxn07743 | Acetyl-CoA + (4Z,7Z,10Z,13Z,16Z)-Docosapentaenoyl-CoA <=> CoA + (6Z,9Z,12Z,15Z,18Z)-3-Oxotetracosapenta-6,9,12,15,18-enoyl-CoA | cytosol | 2.3.1.9, 2.3.1.16 | NZ_CP004372_1_2277660_2278862 | -
rxn07880_c0: 7-methyl-3-oxo-6-octenoyl-CoA:acetyl-CoA C-acyltransferase | CoA + 7-Methyl-3-oxo-6-octenoyl-CoA <=> Acetyl-CoA + 5-Methylhex-4-enoyl-CoA | cytosol | 2.3.1.9, 2.3.1.16 | NZ_CP004372_1_2277660_2278862 | -
rxn07884_c0: 3-methylcrotonyl-CoA:acetyl-CoA C-acyltransferase | CoA + 5-Methyl-3-oxo-4-hexenoyl-CoA <=> H+ + Acetyl-CoA + Dimethylacryloyl-CoA | cytosol | 2.3.1.9, 2.3.1.16 | NZ_CP004372_1_2277660_2278862 | -
rxn02888_c0: 3-Hydroxyisopentyl-CoA hydro-lyase | 3-Hydroxyisovaleryl-CoA <=> H2O + H+ + Dimethylacryloyl-CoA | cytosol | 4.2.1.17 | NZ_CP004372_1_2295820_2297709 or NZ_CP004372_1_3503042_3505219 | -
rxn02181_c0: 3-Hydroxypropionyl-CoA hydro-lyase | 3-Hydroxypropanoyl-CoA <=> H2O + Acrylyl-CoA | cytosol | 4.2.1.17 | NZ_CP004372_1_2295820_2297709 or NZ_CP004372_1_3503042_3505219 | -
rxn02911_c0: (S)-3-Hydroxydodecanoyl-CoA hydro-lyase | (S)-3-Hydroxydodecanoyl-CoA <=> H2O + (2E)-Dodecenoyl-CoA | cytosol | 4.2.1.17 | NZ_CP004372_1_2295820_2297709 or NZ_CP004372_1_3503042_3505219 | -
rxn02934_c0: (2S,3S)-3-Hydroxy-2-methylbutanoyl-CoA hydro-liase | 2-methyl-3-hydroxy-butyryl-CoA <=> H2O + Tiglyl-CoA | cytosol | 4.2.1.17 | NZ_CP004372_1_2295820_2297709 or NZ_CP004372_1_3503042_3505219 | -
rxn13450_c0: Enoyl-CoA-hydratase-1 | H2O + H+ + Tiglyl-CoA <=> 3-Hydroxy-2-methyl-butyryl-CoA | cytosol | 4.2.1.17 | NZ_CP004372_1_2295820_2297709 or NZ_CP004372_1_3503042_3505219 | -
rxn02949_c0: (S)-3-Hydroxyisobutyryl-CoA hydro-lyase | H2O + Methacrylyl-CoA <=> (S)-3-Hydroxyisobutyryl-CoA | cytosol | 4.2.1.17 | NZ_CP004372_1_2295820_2297709 or NZ_CP004372_1_3503042_3505219 | -
rxn03240_c0: (S)-3-Hydroxyhexadecanoyl-CoA hydro-lyase | (S)-3-Hydroxyhexadecanoyl-CoA <=> H2O + (2E)-Hexadecenoyl-CoA | cytosol | 4.2.1.17 | NZ_CP004372_1_2295820_2297709 or NZ_CP004372_1_3503042_3505219 | -
rxn03241_c0: (S)-3-Hydroxytetradecanoyl-CoA hydro-lyase | (S)-3-Hydroxytetradecanoyl-CoA <=> H2O + (2E)-Tetradecenoyl-CoA | cytosol | 4.2.1.17 | NZ_CP004372_1_2295820_2297709 or NZ_CP004372_1_3503042_3505219 | -
rxn03245_c0: (S)-Hydroxydecanoyl-CoA hydro-lyase | (S)-Hydroxydecanoyl-CoA <=> H2O + (2E)-Decenoyl-CoA | cytosol | 4.2.1.17 | NZ_CP004372_1_2295820_2297709 or NZ_CP004372_1_3503042_3505219 | -
rxn03247_c0: (S)-Hydroxyoctanoyl-CoA hydro-lyase | (S)-Hydroxyoctanoyl-CoA <=> H2O + (2E)-Octenoyl-CoA | cytosol | 4.2.1.17 | NZ_CP004372_1_2295820_2297709 or NZ_CP004372_1_3503042_3505219 | -
rxn03250_c0: (S)-Hydroxyhexanoyl-CoA hydro-lyase | (S)-Hydroxyhexanoyl-CoA <=> H2O + (2E)-Hexenoyl-CoA | cytosol | 4.2.1.17 | NZ_CP004372_1_2295820_2297709 or NZ_CP004372_1_3503042_3505219 | -
rxn03288_c0: acetyl-CoA C-acyltransferase, putative / 3-ketoacyl-CoA thiolase, putative | CoA + 3alpha,7alpha-Dihydroxy-5beta-24-oxocholestanoyl-CoA => Propionyl-CoA + Chenodeoxyglycocholoyl-CoA | cytosol | 2.3.1.9, 2.3.1.16 | NZ_CP004372_1_2277660_2278862 | -
rxn04274_c0: cis-2-Methyl-5-isopropylhexa-2,5-dienoyl-CoA hydro-lyase | H2O + cis-2-Methyl-5-isopropylhexa-2,5-dienoyl-CoA <=> 3-Hydroxy-2,6-dimethyl-5-methylene-heptanoyl-CoA | cytosol | 4.2.1.17 | NZ_CP004372_1_2295820_2297709 or NZ_CP004372_1_3503042_3505219 | -
rxn04275_c0: trans-2-Methyl-5-isopropylhexa-2,5-dienoyl-CoA hydro-lyase | H2O + trans-2-Methyl-5-isopropylhexa-2,5-dienoyl-CoA <=> 3-Hydroxy-2,6-dimethyl-5-methylene-heptanoyl-CoA | cytosol | 4.2.1.17 | NZ_CP004372_1_2295820_2297709 or NZ_CP004372_1_3503042_3505219 | -
rxn04751_c0: (3S)-3-hydroxyacyl-CoA hydro-lyase | H2O + 5-Carboxy-2-pentenoyl-CoA <=> H+ + (3S)-3-Hydroxyadipyl-CoA | cytosol | 4.2.1.17 | NZ_CP004372_1_2295820_2297709 or NZ_CP004372_1_3503042_3505219 | -
rxn06216_c0: (3S)-3-Hydroxyacyl-CoA hydro-lyase | (S)-3-Hydroxyacyl-CoA <=> H2O + trans-2-Enoyl-CoA | cytosol | 4.2.1.17 | NZ_CP004372_1_2295820_2297709 or NZ_CP004372_1_3503042_3505219 | -
rxn06347_c0: (3R)-3-Hydroxyacyl-CoA hydro-lyase | (R)-3-Hydroxyacyl-CoA <=> H2O + cis-2,3-Dehydroacyl-CoA | cytosol | 4.2.1.17 | NZ_CP004372_1_2295820_2297709 or NZ_CP004372_1_3503042_3505219 | -
rxn07679_c0: rxn07679 | 3-Hydroxy-OPC8-CoA <=> H2O + trans-2-Enoyl-OPC8-CoA | cytosol | 4.2.1.17 | NZ_CP004372_1_2295820_2297709 or NZ_CP004372_1_3503042_3505219 | -
rxn07683_c0: rxn07683 | 3-Hydroxy-OPC6-CoA <=> H2O + trans-2-Enoyl-OPC6-CoA | cytosol | 4.2.1.17 | NZ_CP004372_1_2295820_2297709 or NZ_CP004372_1_3503042_3505219 | -
rxn07687_c0: rxn07687 | 3-Hydroxy-OPC4-CoA <=> H2O + trans-2-Enoyl-OPC4-CoA | cytosol | 4.2.1.17 | NZ_CP004372_1_2295820_2297709 or NZ_CP004372_1_3503042_3505219 | -
rxn07882_c0: 3-hydroxy-5-methylhex-4-enoyl-CoA hydro-lyase | H2O + (2E)-5-Methylhexa-2,4-dienoyl-CoA <=> 3-Hydroxy-5-methylhex-4-enoyl-CoA | cytosol | 4.2.1.17 | NZ_CP004372_1_2295820_2297709 or NZ_CP004372_1_3503042_3505219 | -
rxn08413_c0: 3-hydroxyacyl-CoA dehydratase (3-hydroxyoctadecanoyl-CoA) | (S)-3-Hydroxyoctadecanoyl-CoA <=> H2O + (2E)-Octadecenoyl-CoA | cytosol | 4.2.1.17 | NZ_CP004372_1_2295820_2297709 or NZ_CP004372_1_3503042_3505219 | -
rxn08767_c0: 3-ketoacyl-CoA thiolase | CoA + 3-Oxostearoyl-CoA => H+ + Acetyl-CoA + Palmitoyl-CoA | cytosol | 2.3.1.9, 2.3.1.16 | NZ_CP004372_1_2277660_2278862 | -
rxn09476_c0: acyl-CoA oxidase (hexadecanoyl-CoA), peroxisomal | O2 + Palmitoyl-CoA => H2O2 + (2E)-Hexadecenoyl-CoA | cytosol | 1.3.3.6 | NZ_CP004372_1_2206599_2205436 | -
rxn09475_c0: acyl-CoA oxidase (octadecanoyl-CoA), peroxisomal | H+ + O2 + strcoa => H2O2 + (2E)-Octadecenoyl-CoA | cytosol | 1.3.3.6 | NZ_CP004372_1_2206599_2205436 | -
rxn09477_c0: acyl-CoA oxidase | O2 + Myristoyl-CoA => H2O2 + (2E)-Tetradecenoyl-CoA | cytosol | 1.3.3.6 | NZ_CP004372_1_2206599_2205436 | -
rxn09478_c0: acyl-CoA oxidase (dodecanoyl-CoA), peroxisomal | O2 + Lauroyl-CoA => H2O2 + (2E)-Dodecenoyl-CoA | cytosol | 1.3.3.6 | NZ_CP004372_1_2206599_2205436 | -
rxn09479_c0: acyl-CoA oxidase (decanoyl-CoA), peroxisomal | O2 + Decanoyl-CoA => H2O2 + (2E)-Decenoyl-CoA | cytosol | 1.3.3.6 | NZ_CP004372_1_2206599_2205436 | -
rxn11152_c0: Enoyl-CoA hydratase | H2O + H+ + Methacrylyl-CoA <=> 3-Hydroxyisobutyryl-CoA | cytosol | 4.2.1.17 | NZ_CP004372_1_2295820_2297709 or NZ_CP004372_1_3503042_3505219 | -